Cardiolipin Biosynthesis CL(22:5(7Z,10Z,13Z,16Z,19Z)/18:2(9Z,12Z)/22:6(4Z,7Z,10Z,13Z,16Z,19Z)/18:4(6Z,9Z,12Z,15Z)) (SMP0705768)

Organism: Rattus norvegicus
Category: Metabolite Pathway / Metabolic

Description
Cardiolipin (CL) is an important component of the inner mitochondrial membrane where it constitutes about 20% of the total lipid composition. It is essential for the optimal function of numerous enzymes that are involved in mitochondrial energy metabolism (Wikipedia). Cardiolipin biosynthesis occurs mainly in the mitochondria, but there also exists an alternative synthesis route for CDP-diacylglycerol that takes place in the endoplasmic reticulum. This second route may supplement this pathway. All membrane-localized enzymes are coloured dark green in the image. First, dihydroxyacetone phosphate (or glycerone phosphate) from glycolysis is used by the cytosolic enzyme glycerol-3-phosphate dehydrogenase [NAD(+)] to synthesize sn-glycerol 3-phosphate. Second, the mitochondrial outer membrane enzyme glycerol-3-phosphate acyltransferase esterifies an acyl-group to the sn-1 position of sn-glycerol 3-phosphate to form 1-acyl-sn-glycerol 3-phosphate (lysophosphatidic acid or LPA). Third, the enzyme 1-acyl-sn-glycerol-3-phosphate acyltransferase converts LPA into phosphatidic acid (PA or 1,2-diacyl-sn-glycerol 3-phosphate) by esterifying an acyl-group to the sn-2 position of the glycerol backbone. PA is then transferred to the inner mitochondrial membrane to continue cardiolipin synthesis. Fourth, magnesium-dependent phosphatidate cytidylyltransferase catalyzes the conversion of PA into CDP-diacylglycerol. Fifth, CDP-diacylglycerol--glycerol-3-phosphate 3-phosphatidyltransferase synthesizes phosphatidylglycerophosphate (PGP). Sixth, phosphatidylglycerophosphatase and protein-tyrosine phosphatase dephosphorylates PGP to form phosphatidylglycerol (PG). Last, cardiolipin synthase catalyzes the synthesis of cardiolipin by transferring a phosphatidyl group from a second CDP-diacylglycerol to PG. It requires a divalent metal cation cofactor.

References
PMID 15057822, PMID 22673903, PMID 15489334, PMID 15632090